Pathway: beta-Lactam resistance - Rhodoferax sp. AJA081-3
KEGG pathway rhoa01501
Organism: Rhodoferax sp. AJA081-3 (Prokaryotes > Bacteria > Betaproteobacteria > Rhodoferax)
Projected from a reference pathway through KEGG orthologs, so not all of it need apply to this organism.
Class: Human Diseases > Drug resistance: antimicrobial

The beta-lactam antibiotics are the most widely used group of antibiotics, which exert their effect by interfering with the structural crosslinking of peptidoglycans in bacterial cell walls. Over the past decades, a rapid increase in the number of beta-lactam-resistant clinical isolates is observed. Bacterial resistance to beta-lactam antibiotics can be achieved by any of the following strategies: producing inactivating enzymes called beta-lactamases, altering the beta-lactam targets of penicillin-binding proteins (PBPs), reducing transport of beta-lactams into the periplasmic space via changes in porins, and using the mechanisms for exclusion of beta-lactams by way of efflux pumps. Resistance may result from intrinsic properties of organisms, through gene mutations, and through plasmid- and transposon-specified genes.

[Interactions and regulation (reference wiring, genes placed by orthology)]
* beta-Lactam antibiotics inhibits HZ993_10045 [mrcA]/HZ993_20755 [mrcA], mrdA, HZ993_19010 [ftsI] and the complex of HZ993_06430 [acrB] group (HZ993_06430 [acrB], HZ993_06935 [acrB], HZ993_16320 [acrB], HZ993_17745 [acrB], HZ993_22480 [acrB]) + HZ993_06425 [acrA] group (HZ993_06425 [acrA], HZ993_06930 [acrA], HZ993_16325 [acrA], HZ993_17740 [acrA], HZ993_22475 [acrA]) + HZ993_13210 [tolC] group (HZ993_13210 [tolC], HZ993_22120 [tolC], HZ993_06940 [oprM], HZ993_10880 [oprM]).
* beta-Lactam antibiotics indirectly activates HZ993_09510 [ampG]/HZ993_09885 [ampG]/HZ993_13530 [ampG] and oppB group (oppB, HZ993_13570 [oppA], HZ993_13560 [oppC], HZ993_13555 [oppD], HZ993_13550 [oppF]).
* beta-Lactam antibiotics activates HZ993_12475 [blaR1].
* HZ993_12475 [blaR1] inhibits HZ993_12470 [blaI]/HZ993_22605 [blaI].
* oppB group indirectly activates nagZ.
* nagZ indirectly inhibits HZ993_12470 [blaI]/HZ993_22605 [blaI].
* HZ993_09510 [ampG]/HZ993_09885 [ampG]/HZ993_13530 [ampG] indirectly activates nagZ.

[Genes]
* HZ993_09510: MFS transporter [K08218]
* HZ993_09885: hypothetical protein [K08218]
* HZ993_13530: AmpG family muropeptide MFS transporter [K08218]
* nagZ (HZ993_08180): beta-N-acetylhexosaminidase [K01207; EC 3.2.1.52]
* nagZ (HZ993_09505): beta-N-acetylhexosaminidase [K01207; EC 3.2.1.52]
* HZ993_13570: peptide ABC transporter substrate-binding protein [K15580]
* oppB (HZ993_13565): oligopeptide ABC transporter permease OppB [K15581]
* HZ993_13560: ABC transporter permease subunit [K15582]
* HZ993_13555: ATP-binding cassette domain-containing protein [K15583]
* HZ993_13550: ATP-binding cassette domain-containing protein [K10823]
* HZ993_12475: serine hydrolase [K02172]
* HZ993_12470: BlaI/MecI/CopY family transcriptional regulator [K02171]
* HZ993_22605: BlaI/MecI/CopY family transcriptional regulator [K02171]
* HZ993_12400: RNA ligase RtcB family protein [K18148]
* HZ993_06425: efflux RND transporter periplasmic adaptor subunit [K03585]
* HZ993_06930: efflux RND transporter periplasmic adaptor subunit [K03585]
* HZ993_16325: efflux RND transporter periplasmic adaptor subunit [K03585]
* HZ993_17740: efflux RND transporter periplasmic adaptor subunit [K03585]
* HZ993_22475: efflux RND transporter periplasmic adaptor subunit [K03585]
* HZ993_06430: efflux RND transporter permease subunit [K18138]
* HZ993_06935: efflux RND transporter permease subunit [K18138]
* HZ993_16320: efflux RND transporter permease subunit [K18138]
* HZ993_17745: efflux RND transporter permease subunit [K18138]
* HZ993_22480: efflux RND transporter permease subunit [K18138]
* HZ993_06940: efflux transporter outer membrane subunit [K18139]
* HZ993_10880: efflux transporter outer membrane subunit [K18139]
* HZ993_13210: TolC family protein [K12340]
* HZ993_22120: TolC family outer membrane protein [K12340]
* HZ993_10045: PBP1A family penicillin-binding protein [K05366; EC 2.4.99.28, 3.4.16.4]
* HZ993_20755: penicillin-binding protein 1A [K05366; EC 2.4.99.28, 3.4.16.4]
* mrdA (HZ993_13470): penicillin-binding protein 2 [K05515; EC 3.4.16.4]
* HZ993_19010: penicillin-binding protein 2 [K03587; EC 3.4.16.4]
